Cardiolipin Biosynthesis CL(20:2(11Z,14Z)/20:4(5Z,8Z,11Z,14Z)/18:4(6Z,9Z,12Z,15Z)/16:0) (SMP0335776)

Organism: Mus musculus
Category: Metabolite Pathway / Metabolic

Summary:
Cardiolipin (CL) is an important component of the inner mitochondrial membrane where it constitutes about 20% of the total lipid composition. It is essential for the optimal function of numerous enzymes that are involved in mitochondrial energy metabolism (Wikipedia). Cardiolipin biosynthesis occurs mainly in the mitochondria, but there also exists an alternative synthesis route for CDP-diacylglycerol that takes place in the endoplasmic reticulum. This second route may supplement this pathway. All membrane-localized enzymes are coloured dark green in the image. First, dihydroxyacetone phosphate (or glycerone phosphate) from glycolysis is used by the cytosolic enzyme glycerol-3-phosphate dehydrogenase [NAD(+)] to synthesize sn-glycerol 3-phosphate. Second, the mitochondrial outer membrane enzyme glycerol-3-phosphate acyltransferase esterifies an acyl-group to the sn-1 position of sn-glycerol 3-phosphate to form 1-acyl-sn-glycerol 3-phosphate (lysophosphatidic acid or LPA). Third, the enzyme 1-acyl-sn-glycerol-3-phosphate acyltransferase converts LPA into phosphatidic acid (PA or 1,2-diacyl-sn-glycerol 3-phosphate) by esterifying an acyl-group to the sn-2 position of the glycerol backbone. PA is then transferred to the inner mitochondrial membrane to continue cardiolipin synthesis. Fourth, magnesium-dependent phosphatidate cytidylyltransferase catalyzes the conversion of PA into CDP-diacylglycerol. Fifth, CDP-diacylglycerol--glycerol-3-phosphate 3-phosphatidyltransferase synthesizes phosphatidylglycerophosphate (PGP). Sixth, phosphatidylglycerophosphatase and protein-tyrosine phosphatase dephosphorylates PGP to form phosphatidylglycerol (PG). Last, cardiolipin synthase catalyzes the synthesis of cardiolipin by transferring a phosphatidyl group from a second CDP-diacylglycerol to PG. It requires a divalent metal cation cofactor.

Reactions among these elements:
1. Dihydroxyacetone phosphate + NADH => Glycerol 3-phosphate + NAD; catalysed by Glycerol-3-phosphate dehydrogenase [NAD(+)], cytoplasmic (Gpd1)
2. Eicosadienoyl-CoA + Glycerol 3-phosphate => Coenzyme A + LysoPA(20:2(11Z,14Z)/0:0); catalysed by Glycerol-3-phosphate acyltransferase (Gpam)
3. LysoPA(20:2(11Z,14Z)/0:0) + Arachidonyl-CoA => Coenzyme A + PA(20:2(11Z,14Z)/20:4(5Z,8Z,11Z,14Z)); catalysed by 1-Acyl-sn-glycerol-3-phosphate acyltransferase epsilon

Proteins:
Glycerol-3-phosphate dehydrogenase [NAD(+)], cytoplasmic (Gpd1, P13707); Glycerol-3-phosphate dehydrogenase [NAD(+)], cytoplasmic (Gpd1, Q5DTS5); 1-Acyl-sn-glycerol-3-phosphate acyltransferase epsilon (Agpat5, Q9D1E8); 1-acyl-sn-glycerol-3-phosphate acyltransferase epsilon (Agpat5, Q8CGN6); Phosphatidate cytidylyltransferase 2 (Cds2, Q99L43); Phosphatidate cytidylyltransferase 2 (Cds2, Q6NSU1); CDP-diacylglycerol--glycerol-3-phosphate 3-phosphatidyltransferase, mitochondrial (Pgs1, Q8BHF7); CDP-diacylglycerol--glycerol-3-phosphate 3-phosphatidyltransferase, mitochondrial (Pgs1, Q8R4R7); Phosphatidylglycerophosphatase and protein-tyrosine phosphatase 1 (Ptpmt1, Q66GT5); Phosphatidylglycerophosphatase and protein-tyrosine phosphatase 1 (Ptpmt1, Q9D622); Glycerol-3-phosphate acyltransferase; Cardiolipin synthase

Genes in the diagram:
Gpam, Crls1

Metabolites:
Arachidonyl-CoA; Coenzyme A; Cytidine monophosphate; Cytidine triphosphate; Dihydroxyacetone phosphate; Eicosadienoyl-CoA; Glycerol 3-phosphate; Hydrogen Ion; LysoPA(20:2(11Z,14Z)/0:0); NAD; NADH; PA(20:2(11Z,14Z)/20:4(5Z,8Z,11Z,14Z)); PG(16:0/16:0); Phosphate; Pyrophosphate; Water

References:
PMID 3027100, PMID 3755721, PMID 3015943, PMID 1721057, PMID 16682971, PMID 16141072